Path2Models BMID000000142225: Folate biosynthesis
Organism: Listeria monocytogenes serotype 4b str. LL195
21 reactions and 11 genes.
The model assigns no subsystems; reactions are grouped by the KEGG pathway of their KEGG reaction, so a group may be only a fragment of its pathway. Arrows are two-way because the pipeline did not curate directions.

1. dihydrofolate:NAD+ oxidoreductase, EC 1.5.1.3
   H(+) + NADH(2-) + folate ⇌ dihydrofolate(2-) + NAD(+)  (intracellular)
   Genes: BN389_18990

2. 5,6,7,8-tetrahydrofolate:NAD+ oxidoreductase, EC 1.5.1.3
   H(+) + NADH(2-) + dihydrofolate(2-) ⇌ (6S)-5,6,7,8-tetrahydrofolate + NAD(+)  (intracellular)
   Genes: BN389_18990

3. 5,6,7,8-tetrahydrofolate:NAD+ oxidoreductase, EC 1.5.1.3
   2 H(+) + 2 NADH(2-) + folate ⇌ (6S)-5,6,7,8-tetrahydrofolate + 2 NAD(+)  (intracellular)
   Genes: BN389_18990

4. 5,6,7,8-tetrahydrofolate:NADP+ oxidoreductase, EC 1.5.1.3
   H(+) + dihydrofolate(2-) + NADPH ⇌ NADP(+) + (6S)-5,6,7,8-tetrahydrofolate  (intracellular)
   Genes: BN389_18990

5. dihydrofolate:NADP+ oxidoreductase, EC 1.5.1.3
   H(+) + NADPH + folate ⇌ dihydrofolate(2-) + NADP(+)  (intracellular)
   Genes: BN389_18990

6. 7,8-dihydropteroate:L-glutamate ligase (ADP-forming), EC 6.3.2.12, 6.3.2.17
   H(+) + dihydrofolate(2-) + ADP + phosphate ⇌ ATP + L-glutamate + 7,8-dihydropteroate  (intracellular)
   Genes: BN389_15760

7. 2-amino-4-hydroxy-6-hydroxymethyl-7,8-dihydropteridine-diphosphate:4-aminobenzoate 2-amino-4-hydroxydihydropteridine-6-methenyltransferase, EC 2.5.1.15
   2-Amino-4-hydroxy-6-hydroxymethyl-7,8-dihydropteridine diphosphate + 4-aminobenzoate ⇌ diphosphate(3-) + 7,8-dihydropteroate  (intracellular)
   Genes: BN389_02380

8. 2-amino-4-hydroxy-6-hydroxymethyl-7,8-dihydropteridine:4-aminobenzoate 2-amino-4-hydroxydihydropteridine-6-methenyltransferase, EC 2.5.1.15
   H2O + 7,8-dihydropteroate ⇌ 4-aminobenzoate + 2-amino-6-(hydroxymethyl)-7,8-dihydropteridin-4-ol  (intracellular)
   Genes: BN389_02380

9. ATP:2-amino-4-hydroxy-6-hydroxymethyl-7,8-dihydropteridine 6'-pyrophosphotransferase, EC 2.7.6.3
   H(+) + 2-Amino-4-hydroxy-6-hydroxymethyl-7,8-dihydropteridine diphosphate + AMP ⇌ ATP + 2-amino-6-(hydroxymethyl)-7,8-dihydropteridin-4-ol  (intracellular)
   Genes: BN389_02400

10. 2-amino-4-hydroxy-6-(D-erythro-1,2,3-trihydroxypropyl)-7,8-dihydropteridine glycolaldehyde-lyase, EC 4.1.2.25
   7,8-dihydroneopterin ⇌ glycolaldehyde + 2-amino-6-(hydroxymethyl)-7,8-dihydropteridin-4-ol  (intracellular)
   Genes: BN389_02390

11. 4-amino-4-deoxychorismate pyruvate-lyase, EC 4.1.3.38
   H(+) + pyruvate + 4-aminobenzoate ⇌ 4-amino-4-deoxychorismate(1-)  (intracellular)
   Genes: BN389_27250

12. chorismate:L-glutamine aminotransferase, EC 2.6.1.85
   chorismate(2-) + L-glutamine zwitterion ⇌ 4-amino-4-deoxychorismate(1-) + L-glutamate  (intracellular)
   Genes: BN389_27250

13. Tetrahydrofolyl-[Glu](n):L-glutamate gamma-ligase (ADP-forming), EC 6.3.2.17
   Tetrahydrofolyl-[Glu](n) + ATP + L-glutamate ⇌ Tetrahydrofolyl-[Glu](n) + ADP + phosphate  (intracellular)
   Genes: BN389_15760

14. Tetrahydrofolate:L-glutamate gamma-ligase (ADP-forming), EC 6.3.2.17
   ATP + (6S)-5,6,7,8-tetrahydrofolate + L-glutamate ⇌ a tetrahydrofolate-glutamate + ADP + phosphate  (intracellular)
   Genes: BN389_15760

15. GTP 8,9-lyase (cyclic pyranopterin monophosphate-forming), EC 4.1.99.18
   H2O + GTP ⇌ diphosphate(3-) + cyclic pyranopterin monophosphate hydrate  (intracellular)
   Genes: BN389_10770 or BN389_10780

16. R09395
   cyclic pyranopterin monophosphate hydrate + 2 a sulfur acceptor ⇌ Molybdopterin  (intracellular)
   Genes: BN389_10750 or BN389_10760

17. 5,6,7,8-tetrahydrofolate:NADP+ oxidoreductase, EC 1.5.1.3
   2 H(+) + 2 NADPH + folate ⇌ 2 NADP(+) + (6S)-5,6,7,8-tetrahydrofolate  (intracellular)
   Genes: BN389_18990

18. 2-Amino-4-hydroxy-6-(erythro-1,2,3-trihydroxypropyl) dihydropteridine triphosphate hydrolase, EC 3.5.4.16
   H(+) + H2O + 7,8-dihydroneopterin 3'-triphosphate(4-) ⇌ 2,5-Diamino-6-(5'-triphosphoryl-3',4'-trihydroxy-2'-oxopentyl)- amino-4-oxopyrimidine  (intracellular)
   Genes: BN389_19580

19. 2,5-Diaminopyrimidine nucleoside triphosphate mutase, EC 3.5.4.16
   H(+) + triaminopyrimidine triphosphate ⇌ 2,5-Diamino-6-(5'-triphosphoryl-3',4'-trihydroxy-2'-oxopentyl)- amino-4-oxopyrimidine  (intracellular)
   Genes: BN389_19580

20. GTP 8,9-hydrolase, EC 3.5.4.16
   H(+) + H2O + GTP ⇌ Formamidopyrimidine nucleoside triphosphate  (intracellular)
   Genes: BN389_19580

21. formamidopyrimidine nucleoside triphosphate amidohydrolase, EC 3.5.4.16
   H2O + Formamidopyrimidine nucleoside triphosphate ⇌ 2 H(+) + formate + triaminopyrimidine triphosphate  (intracellular)
   Genes: BN389_19580

Genes: BN389_18990, BN389_27250, BN389_15760, BN389_02380, BN389_02400, BN389_02390, BN389_19580, BN389_10770, BN389_10780, BN389_10750, BN389_10760